One subsystem of Path2Models BMID000000142624, a genome-scale metabolic model of Corynebacterium callunae DSM 20147: 1 reaction and 1 gene.
The model assigns no subsystems; reactions are grouped by the KEGG pathway of their KEGG reaction, so a group may be only a fragment of its pathway. Arrows are two-way because the pipeline did not curate directions.

- indole + D-glyceraldehyde 3-phosphate ⇌ (1S,2R)-1-C-(indol-3-yl)glycerol 3-phosphate(2-) in the intracellular. (1S,2R)-1-C-(indol-3-yl)glycerol 3-phosphate D-glyceraldehyde-3-phosphate-lyase (EC 4.1.2.8, 4.2.1.20), encoded by H924_12745.

Subsystem: Benzoxazinoid biosynthesis